Pentose phosphate pathway in Loigolactobacillus coryniformis
Subsystem of Lactobacillus_coryniformis_subsp_coryniformis_CECT_5711 (opencobra/cobratoolbox), a genome-scale metabolic model of Loigolactobacillus coryniformis. It holds 25 reactions and 24 genes.

1. Deoxyribokinase (DRBK), EC 2.7.1.15
   ATP + 2-deoxy-D-ribose => H+ + ADP + 2-deoxy-D-ribose 5-phosphate(2-)  (cytosol)
   Genes: g.25201.CDS.970

2. 2-Deoxy-D-ribose-5-phosphate acetaldehyde-lyase (DRPAr)
   2-deoxy-D-ribose 5-phosphate(2-) <=> acetaldehyde + Glyceraldehyde 3-phosphate  (cytosol)
   Genes: g.25201.CDS.885

3. transaldolase (TALA), EC 2.2.1.2
   Glyceraldehyde 3-phosphate + Sedoheptulose 7-phosphate <=> D-Erythrose 4-phosphate + D-Fructose 6-phosphate  (cytosol)
   Genes: g.25201.CDS.2258 or g.25201.CDS.262

4. Sedoheptulose 1,7-bisphosphate D-glyceraldehyde-3-phosphate-lyase (FBA3), EC 4.1.2, 4.1.2.13
   Sedoheptulose 1,7-bisphosphate <=> D-Erythrose 4-phosphate + Dihydroxyacetone phosphate  (cytosol)
   Genes: g.25201.CDS.2163

5. transketolase (TKT2), EC 2.2.1.1
   D-Erythrose 4-phosphate + D-xylulose 5-phosphate(2-) <=> Glyceraldehyde 3-phosphate + D-Fructose 6-phosphate  (cytosol)
   Genes: g.25201.CDS.1759

6. transketolase (TKT1), EC 2.2.1.1
   alpha-D-Ribose 5-phosphate + D-xylulose 5-phosphate(2-) <=> Glyceraldehyde 3-phosphate + Sedoheptulose 7-phosphate  (cytosol)
   Genes: g.25201.CDS.1759

7. ATPSedoheptulose 7-phosphate 1-phosphotransferase (PFK_3), EC 2.7.1, 2.7.1.11
   ATP + Sedoheptulose 7-phosphate => H+ + ADP + Sedoheptulose 1,7-bisphosphate  (cytosol)
   Genes: g.25201.CDS.1140 or (g.25201.CDS.1643 or g.25201.CDS.2316)

8. beta-D-Glucose-6-phosphateNADP+ 1-oxoreductase (G6PBDH), EC 1.1.1.363, 1.1.1.49
   NADP+ + beta-D-glucose 6-phosphate <=> H+ + NADPH + 6-phospho-D-glucono-1,5-lactone  (cytosol)
   Genes: g.25201.CDS.2332

9. glucose 6-phosphate dehydrogenase (G6PDH2r), EC 1.1.1.363, 1.1.1.49
   NADP+ + D-Glucose 6-phosphate <=> H+ + NADPH + 6-phospho-D-glucono-1,5-lactone  (cytosol)
   Genes: g.25201.CDS.2332

10. 6-phosphogluconolactonase (PGL), EC 3.1.1.31
   H2O + 6-phospho-D-glucono-1,5-lactone => H+ + 6-Phospho-D-gluconate  (cytosol)
   Genes: g.25201.CDS.1255

11. 6-phosphogluconate dehydratase (EDD), EC 4.2.1.12
   6-Phospho-D-gluconate => H2O + 2-Dehydro-3-deoxy-D-gluconate 6-phosphate  (cytosol)

12. 2-dehydro-3-deoxy-phosphogluconate aldolase (EDA), EC 4.1.2.14, 4.1.2.55
   2-Dehydro-3-deoxy-D-gluconate 6-phosphate => pyruvate + Glyceraldehyde 3-phosphate  (cytosol)

13. phosphogluconate dehydrogenase (GND), EC 1.1.1.351, 1.1.1.44
   NADP+ + 6-Phospho-D-gluconate => NADPH + CO2 + D-ribulose 5-phosphate(2-)  (cytosol)
   Genes: g.25201.CDS.270 or g.25201.CDS.2516

14. ribulose 5-phosphate 3-epimerase (RPE), EC 5.1.3.1
   D-ribulose 5-phosphate(2-) <=> D-xylulose 5-phosphate(2-)  (cytosol)
   Genes: g.25201.CDS.297 or g.25201.CDS.2229

15. D-Xylulose 5-phosphate D-glyceraldehyde-3-phosphate-lyase (XU5PG3PL)
   phosphate + D-xylulose 5-phosphate(2-) => H2O + Acetyl phosphate + Glyceraldehyde 3-phosphate  (cytosol)
   Genes: g.25201.CDS.1995

16. ribose-5-phosphate isomerase (RPI), EC 5.3.1.6
   alpha-D-Ribose 5-phosphate <=> D-ribulose 5-phosphate(2-)  (cytosol)
   Genes: g.25201.CDS.1507

17. phosphogluconate dehydrogenase, NAD-dependent (GND2)
   NAD+ + 6-Phospho-D-gluconate => NADH + CO2 + D-ribulose 5-phosphate(2-)  (cytosol)
   Genes: g.25201.CDS.2516 or g.25201.CDS.270

18. Glucose dehydrogenase (ubiquinone-8 as acceptor) (GLCDe)
   Ubiquinone-8 [cytosol] + D-glucose [extracellular space] + H2O [extracellular space] => H+ [extracellular space] + Ubiquinol-8 [cytosol] + D-gluconate [extracellular space]

19. gluconokinase (GNK), EC 2.7.1.12
   ATP + D-gluconate => H+ + ADP + 6-Phospho-D-gluconate  (cytosol)
   Genes: g.25201.CDS.1589 or g.25201.CDS.1589

20. beta-D-Glucose:NAD+ 1-oxoreductase (GNOX)
   NAD+ + beta D-glucose <=> H+ + NADH + Gluconolactone  (cytosol)
   Genes: g.25201.CDS.2225 or g.25201.CDS.2225

21. beta-D-Glucose:NADP+ 1-oxoreductase (GNOXy)
   NADP+ + beta D-glucose <=> H+ + NADPH + Gluconolactone  (cytosol)
   Genes: g.25201.CDS.2225 or g.25201.CDS.2225

22. phosphopentomutase (PPM), EC 5.4.2, 5.4.2.2, 5.4.2.7
   alpha-D-Ribose 1-phosphate <=> alpha-D-Ribose 5-phosphate  (cytosol)
   Genes: g.25201.CDS.1964 or g.25201.CDS.20

23. phosphoribosylpyrophosphate synthetase (PRPPS), EC 2.7.6.1
   ATP + alpha-D-Ribose 5-phosphate <=> H+ + AMP + 5-Phospho-alpha-D-ribose 1-diphosphate  (cytosol)
   Genes: g.25201.CDS.603 or g.25201.CDS.1616

24. ribokinase (RBK), EC 2.7.1.15
   ATP + D-ribose => H+ + ADP + alpha-D-Ribose 5-phosphate  (cytosol)
   Genes: g.25201.CDS.970

25. D-ribulokinase (RBK_D)
   ATP + D-ribulose => H+ + D-ribulose 5-phosphate(2-) + ADP  (cytosol)
   Genes: g.25201.CDS.1911